AGORA2 Providencia alcalifaciens DSM 30120: Vitamin B2 metabolism
Organism: Providencia alcalifaciens DSM 30120
13 reactions and 15 genes.
Reactions are grouped by the subsystem they have in other AGORA2 strains.

reaction | equation | compartment | EC | gene rule | PMID
DB4PS: 3,4-Dihydroxy-2-butanone-4-phosphate synthase | D-ribulose 5-phosphate(2-) -> 3,4-dihydroxy-2-butanone 4-phosphate + Formate + proton | cytoplasm | 4.1.99.12 | 520999.6.2042_6.peg | -
RBFSa: riboflavin synthase | 4-(1-D-Ribitylamino)-5-aminouracil + 3,4-dihydroxy-2-butanone 4-phosphate -> 6,7-Dimethyl-8-(1-D-ribityl)lumazine + 2 Water + hydrogenphosphate | cytoplasm | 2.5.1.9 | 520999.6.194_8.peg | -
RBFSb: riboflavin synthase | 2 6,7-Dimethyl-8-(1-D-ribityl)lumazine -> 4-(1-D-Ribitylamino)-5-aminouracil + Riboflavin | cytoplasm | 2.5.1.9 | 520999.6.2888_10.peg | -
RBFK: Riboflavin Kinase | ATP + Riboflavin -> ADP + FMN + proton | cytoplasm | 2.7.1.26 | 520999.6.157_17_19.peg | -
FMNAT: FMN Adenylyltransferase | ATP + FMN + proton -> Flavin adenine dinucleotide oxidized + Diphosphate | cytoplasm | 2.7.7.2 | 520999.6.157_17_19.peg | -
DHPPDA2: diaminohydroxyphosphoribosylaminopryrimidine deaminase (25drapp) | 2,5-Diamino-6-(ribosylamino)-4-(3H)-pyrimidinone 5-phosphate + Water + proton -> 5-Amino-6-(5-phosphoribosylamino)uracil + Ammonium | cytoplasm | 3.5.4.26 | 520999.6.193_2_5.peg | -
APRAUR: 5-amino-6-(5-phosphoribosylamino)uracil reductase | 5-Amino-6-(5-phosphoribosylamino)uracil + proton + Nicotinamide adenine dinucleotide phosphate - reduced -> 5-Amino-6-(5-phosphoribitylamino)uracil + Nicotinamide adenine dinucleotide phosphate | cytoplasm | 1.1.1.193 | 520999.6.193_2_5.peg | -
PMDPHT: pyrimidine phosphatase | 5-Amino-6-(5-phosphoribitylamino)uracil + Water -> 4-(1-D-Ribitylamino)-5-aminouracil + hydrogenphosphate | cytoplasm | 3.1.3.- | - | -
FERO: Ferroxidase | 4 Fe2+ + 4 proton + O2 -> 4 Fe3+ + 2 Water | cytoplasm | 1.16.3.1 | 520999.6.peg.2091 or 520999.6.peg.2958 | -
GTPCII: GTP cyclohydrolase II | GTP + 3 Water -> 2,5-Diamino-6-hydroxy-4-(5-phosphoribosylamino)-pyrimidine + Formate + 2 proton + Diphosphate | cytoplasm | 3.5.4.25 | 520999.6.2588.peg | -
DHPPDA: diaminohydroxyphosphoribosylaminopyrimidine deaminase | 2,5-Diamino-6-hydroxy-4-(5-phosphoribosylamino)-pyrimidine + Water + proton -> 5-Amino-6-(5-phosphoribosylamino)uracil + Ammonium | cytoplasm | 3.5.4.26 | 520999.6.peg.152 or 520999.6.peg.193 | -
GTPDPK: GTP diphosphokinase | ATP + GTP -> AMP + Guanosine 3-diphosphate 5-triphosphate + proton | cytoplasm | 2.7.6.5 | 520999.6.peg.2156 or 520999.6.peg.2427 | -
NTD5_a: 5-Nucleotidase (dTMP) | Water + NMN -> hydrogenphosphate + N-Ribosylnicotinamide | cytoplasm | 3.1.3.35, 3.1.3.5, 3.1.3.89 | 520999.6.peg.2123 or 520999.6.peg.3593 or 520999.6.peg.771 | -

Genes: 520999.6.193_2_5.peg, 520999.6.2042_6.peg, 520999.6.peg.152, 520999.6.peg.193, 520999.6.peg.2091, 520999.6.peg.2958, 520999.6.157_17_19.peg, 520999.6.2588.peg, 520999.6.peg.2156, 520999.6.peg.2427, 520999.6.peg.2123, 520999.6.peg.3593, 520999.6.peg.771, 520999.6.194_8.peg, 520999.6.2888_10.peg